One subsystem of Phenylobacterium-zucineum (paromita98/RECONSTRUCTION-OF-GENOME-SCALE-METABOLIC-MODEL), a genome-scale metabolic model of Phenylobacterium zucineum: 3 reactions and 5 genes.

- H2O + NAD + 2-Oxopropanal => Pyruvate + 2 H+ + NADH in the cytosol. Pyruvaldehyde:NAD+ oxidoreductase (EC 1.2.1.22), encoded by NC_011144_1_1842052_1843425 or NC_011144_1_2233717_2232323 or NC_011144_1_2827533_2826115 or NC_011144_1_3263137_3261725.
- L-Fuculose1-phosphate <=> Glycerone-phosphate + L-Lactaldehyde in the cytosol. L-Fuculose-1-phosphate lactaldehyde-lyase (EC 4.1.2.17), encoded by NC_011144_1_1359831_1360580.
- H2O + NAD + L-Lactaldehyde => 2 H+ + NADH + L-Lactate in the cytosol. (S)-lactaldehyde:NAD+ oxidoreductase (EC 1.2.1.21), encoded by NC_011144_1_1842052_1843425 or NC_011144_1_2233717_2232323 or NC_011144_1_2827533_2826115 or NC_011144_1_3263137_3261725.

Genes: NC_011144_1_1842052_1843425, NC_011144_1_2233717_2232323, NC_011144_1_2827533_2826115, NC_011144_1_3263137_3261725, NC_011144_1_1359831_1360580

Subsystem: lactate biosynthesis (archaea)